Pathway: Bacterial secretion system - Bacillus amyloliquefaciens DSM 7
KEGG pathway bao03070
Organism: Bacillus amyloliquefaciens DSM 7 (Prokaryotes > Bacteria > Bacilli > Bacillus)
The steps and any description are KEGG's general ones. This genome's genes are matched to them by orthology.
Class: Environmental Information Processing > Membrane transport

Gram-negative bacteria secrete a wide range of proteins whose functions include biogenesis of organelles, such as pilli and flagella, nutrient acquisition, virulence, and efflux of drugs and other toxins. Six distinct secretion systems have been shown to mediate protein export through the inner and outer membranes of Gram-negative bacteria. These pathways are highly conserved throughout the Gram-negative bacterial species. In Gram-positive bacteria, secreted proteins are commonly translocated across the single membrane by the Sec pathway or the two-arginine (Tat) pathway.

## Genes
  secDF (BAMF_2575): protein-export membrane protein [K12257]
  secE (BAMF_0100): preprotein translocase subunit [K03073]
  secG (BAMF_3218): probable protein-export membrane protein secG [K03075]
  secY (BAMF_0136): preprotein translocase subunit [K03076]
  yrbF (BAMF_2580): conserved hypothetical protein [K03210]
  oxaAB (BAMF_2289): Sec-independent factor for membrane protein insertion (YidC/SpoIIIJ family) [K03217]
  spoIIIJ (BAMF_3920): Inner membrane protein oxaA [K03217]
  secA (BAMF_3371): translocase binding subunit (ATPase) [K03070; EC 7.4.2.8]
  ftsY (BAMF_1667): signal recognition particle (docking protein) [K03110]
  ffh (BAMF_1669): signal recognition particle-like (SRP) GTPase [K03106; EC 3.6.5.4]
  tatAD (BAMF_0238): component of the twin-arginine pre-protein translocation pathway [K03116]
  tatAY (BAMF_0535): component of the twin-arginine pre-protein translocation pathway [K03116]
  tatCD (BAMF_0239): component of the twin-arginine pre-protein translocation pathway [K03118]
  tatCY (BAMF_0536): component of the twin-arginine pre-protein translocation pathway [K03118]
